Fatty acid synthesis in Flavonifractor plautii ATCC 29863
Subsystem of AGORA2 Flavonifractor plautii ATCC 29863, a genome-scale metabolic model of Flavonifractor plautii ATCC 29863, version 2.01. It holds 110 reactions and 21 genes.

- H+ + Malonyl-[acyl-carrier protein] + Octanoyl-ACP (n-C8:0ACP) => 3-Oxodecanoyl-[acyl-carrier protein] + acyl carrier protein + CO2 in the cytosol. 3-oxoacyl-[acyl-carrier-protein] synthase (n-C10:0) (EC 2.3.1.41), encoded by g.26645.CDS.553 and g.26645.CDS.356.
- 3-Oxodecanoyl-[acyl-carrier protein] + H+ + NADPH <=> (R)-3-Hydroxydecanoyl-[acyl-carrier protein] + NADP+ in the cytosol. 3-oxoacyl-[acyl-carrier-protein] reductase (n-C10:0) (EC 1.1.1.100), encoded by g.26645.CDS.2709 or g.26645.CDS.398 or g.26645.CDS.1084 or g.26645.CDS.1075 or g.26645.CDS.1910 or g.26645.CDS.2032 or g.26645.CDS.983 or g.26645.CDS.1162.
- 10-methyl-undecanoyl-ACP + H+ + Malonyl-[acyl-carrier protein] => 12-methyl-3-oxo-tridecanoyl-ACP + acyl carrier protein + CO2 in the cytosol. 10-methyl-undecanoyl-ACPmalonyl-[acyl-carrier-protein] C-acyltransferase (decarboxylating) (EC 2.3.1.41), encoded by g.26645.CDS.356 and g.26645.CDS.553.
- 12-methyl-3-oxo-tridecanoyl-ACP + H+ + NADPH <=> 12-methyl-3-hydroxy-tridecanoyl-ACP + NADP+ in the cytosol. 12-methyl-3-oxo-tridecanoyl-ACPNADP+ oxidoreductase (EC 1.1.1.100), encoded by g.26645.CDS.1162 or g.26645.CDS.1910 or g.26645.CDS.1075 or g.26645.CDS.2032 or g.26645.CDS.983 or g.26645.CDS.1084 or g.26645.CDS.2709 or g.26645.CDS.398.
- Decanoyl-ACP (n-C10:0ACP) + H+ + Malonyl-[acyl-carrier protein] => 3-Oxododecanoyl-[acyl-carrier protein] + acyl carrier protein + CO2 in the cytosol. 3-oxoacyl-[acyl-carrier-protein] synthase (n-C12:0) (EC 2.3.1.41), encoded by g.26645.CDS.553 and g.26645.CDS.356.
- 3-Oxododecanoyl-[acyl-carrier protein] + H+ + NADPH <=> (R)-3-Hydroxydodecanoyl-[acyl-carrier protein] + NADP+ in the cytosol. 3-oxoacyl-[acyl-carrier-protein] reductase (n-C12:0) (EC 1.1.1.100), encoded by g.26645.CDS.1084 or g.26645.CDS.398 or g.26645.CDS.2709 or g.26645.CDS.1162 or g.26645.CDS.983 or g.26645.CDS.1910 or g.26645.CDS.1075 or g.26645.CDS.2032.
- cis-dec-3-enoyl-[acyl-carrier protein] (n-C10:1) + H+ + Malonyl-[acyl-carrier protein] => 3-oxo-cis-dodec-5-enoyl-[acyl-carrier protein] + acyl carrier protein + CO2 in the cytosol. 3-oxoacyl-[acyl-carrier-protein] synthase (n-C12:1) (EC 2.3.1.41), no gene assigned.
- 12-methyl-tridecanoyl-ACP + H+ + Malonyl-[acyl-carrier protein] => 14-methyl-3-oxo-pentadecanoyl-ACP + acyl carrier protein + CO2 in the cytosol. 12-methyl-tridecanoyl-ACPmalonyl-[acyl-carrier-protein] C-acyltransferase (decarboxylating) (EC 2.3.1.41), encoded by g.26645.CDS.356 and g.26645.CDS.553.
- 14-methyl-3-oxo-pentadecanoyl-ACP + H+ + NADPH <=> 14-methyl-3-hydroxy-pentadecanoyl-ACP + NADP+ in the cytosol. 14-methyl-3-oxo-pentadecanoyl-ACPNADP+ oxidoreductase (EC 1.1.1.100), encoded by g.26645.CDS.1084 or g.26645.CDS.2709 or g.26645.CDS.398 or g.26645.CDS.1162 or g.26645.CDS.2032 or g.26645.CDS.1910 or g.26645.CDS.1075 or g.26645.CDS.983.
- Dodecanoyl-ACP (n-C12:0ACP) + H+ + Malonyl-[acyl-carrier protein] => 3-Oxotetradecanoyl-[acyl-carrier protein] + acyl carrier protein + CO2 in the cytosol. 3-oxoacyl-[acyl-carrier-protein] synthase (n-C14:0) (EC 2.3.1.41), encoded by g.26645.CDS.553 and g.26645.CDS.356.
- 3-Oxotetradecanoyl-[acyl-carrier protein] + H+ + NADPH <=> (R)-3-Hydroxytetradecanoyl-[acyl-carrier protein] + NADP+ in the cytosol. 3-oxoacyl-[acyl-carrier-protein] reductase (n-C14:0) (EC 1.1.1.100), encoded by g.26645.CDS.1910 or g.26645.CDS.1075 or g.26645.CDS.2032 or g.26645.CDS.983 or g.26645.CDS.1162 or g.26645.CDS.2709 or g.26645.CDS.398 or g.26645.CDS.1084.
- H+ + Malonyl-[acyl-carrier protein] + Myristoyl-ACP (n-C14:0ACP) => 3-Oxohexadecanoyl-[acyl-carrier protein] + acyl carrier protein + CO2 in the cytosol. 3-oxoacyl-[acyl-carrier-protein] synthase (n-C16:0) (EC 2.3.1.41), encoded by g.26645.CDS.356 and g.26645.CDS.553.
- 3-Oxohexadecanoyl-[acyl-carrier protein] + H+ + NADPH <=> R-3-hydroxypalmitoyl-[acyl-carrier protein] + NADP+ in the cytosol. 3-oxoacyl-[acyl-carrier-protein] reductase (n-C16:0) (EC 1.1.1.100), encoded by g.26645.CDS.1084 or g.26645.CDS.2709 or g.26645.CDS.398 or g.26645.CDS.1162 or g.26645.CDS.1075 or g.26645.CDS.1910 or g.26645.CDS.2032 or g.26645.CDS.983.
- H+ + Malonyl-[acyl-carrier protein] + cis-tetradec-7-enoyl-[acyl-carrier protein] (n-C14:1) => 3-oxo-cis-palm-9-eoyl-[acyl-carrier protein] + acyl carrier protein + CO2 in the cytosol. 3-oxoacyl-[acyl-carrier-protein] synthase (n-C16:1) (EC 2.3.1.41), no gene assigned.
- H+ + Malonyl-[acyl-carrier protein] + Palmitoyl-ACP (n-C16:0ACP) => 3-Oxooctadecanoyl-[acyl-carrier protein] + acyl carrier protein + CO2 in the cytosol. 3-oxoacyl-[acyl-carrier-protein] synthase (n-C18:0) (EC 2.3.1.41), encoded by g.26645.CDS.553 and g.26645.CDS.356.
- 3-Oxooctadecanoyl-[acyl-carrier protein] + H+ + NADPH <=> (R)-3-Hydroxyoctadecanoyl-[acyl-carrier protein] + NADP+ in the cytosol. 3-oxoacyl-[acyl-carrier-protein] reductase (n-C18:0) (EC 1.1.1.100), encoded by g.26645.CDS.1162 or g.26645.CDS.1910 or g.26645.CDS.1075 or g.26645.CDS.2032 or g.26645.CDS.983 or g.26645.CDS.1084 or g.26645.CDS.2709 or g.26645.CDS.398.
- H+ + cis-hexadec-9-enoyl-[acyl-carrier protein] (n-C16:1) + Malonyl-[acyl-carrier protein] => 3-oxo-cis-vacc-11-enoyl-[acyl-carrier protein] + acyl carrier protein + CO2 in the cytosol. 3-oxoacyl-[acyl-carrier-protein] synthase (n-C18:1) (EC 2.3.1.41), no gene assigned.
- 2-methylpropionyl-ACP,isobutyryl-ACP + H+ + Malonyl-[acyl-carrier protein] => 4-methyl-3-oxo-pentanoyl-ACP + acyl carrier protein + CO2 in the cytosol. 2-methylpropionyl-ACPmalonyl-[acyl-carrier-protein] C-acyltransferase (decarboxylating) (EC 2.3.1.41), encoded by g.26645.CDS.553 and g.26645.CDS.356.
- 4-methyl-3-oxo-pentanoyl-ACP + H+ + NADPH <=> 4-methyl-3-hydroxy-pentanoyl-ACP + NADP+ in the cytosol. 4-methyl-3-oxo-pentanoyl-ACPNADP+ oxidoreductase (EC 1.1.1.100), encoded by g.26645.CDS.1084 or g.26645.CDS.2709 or g.26645.CDS.398 or g.26645.CDS.1162 or g.26645.CDS.1075 or g.26645.CDS.1910 or g.26645.CDS.2032 or g.26645.CDS.983.
- 3-methylbutanoyl-ACP,isovaleryl-ACP + H+ + Malonyl-[acyl-carrier protein] => 5-methyl-3-oxo-hexanoyl-ACP + acyl carrier protein + CO2 in the cytosol. 3-methylbutanoyl-ACPmalonyl-[acyl-carrier-protein] C-acyltransferase (decarboxylating) (EC 2.3.1.41), encoded by g.26645.CDS.356 and g.26645.CDS.553.
- 5-methyl-3-oxo-hexanoyl-ACP + H+ + NADPH <=> 5-methyl-3-hydroxy-hexanoyl-ACP + NADP+ in the cytosol. 5-methyl-3-oxo-hexanoyl-ACPNADP+ oxidoreductase (EC 1.1.1.100), encoded by g.26645.CDS.1162 or g.26645.CDS.983 or g.26645.CDS.1910 or g.26645.CDS.1075 or g.26645.CDS.2032 or g.26645.CDS.1084 or g.26645.CDS.398 or g.26645.CDS.2709.
- 5-methyl-3-hydroxy-hexanoyl-ACP => 5-methyl-trans-hex-2-enoyl-ACP + H2O in the cytosol. 5-methyl-3-hydroxy-hexanoyl-ACP hydro-lyase (EC 4.2.1.59), no gene assigned.
- 5-methyl-trans-hex-2-enoyl-ACP + H+ + NADPH => 5-methyl-hexanoyl-ACP + NADP+ in the cytosol. 5mthex2eACP[c][e]:nad[c]P+ oxidoreductase (A-specific) (EC 1.3.1.10), no gene assigned.
- 5-methyl-hexanoyl-ACP + H+ + Malonyl-[acyl-carrier protein] => 7-methyl-3-oxo-octanoyl-ACP + acyl carrier protein + CO2 in the cytosol. 5-methyl-hexanoyl-ACPmalonyl-[acyl-carrier-protein] C-acyltransferase (decarboxylating) (EC 2.3.1.41), encoded by g.26645.CDS.553 and g.26645.CDS.356.
- 7-methyl-3-oxo-octanoyl-ACP + H+ + NADPH <=> 7-methyl-3-hydroxy-octanoyl-ACP + NADP+ in the cytosol. 7-methyl-3-oxo-octanoyl-ACPNADP+ oxidoreductase (EC 1.1.1.100), encoded by g.26645.CDS.1162 or g.26645.CDS.983 or g.26645.CDS.1910 or g.26645.CDS.1075 or g.26645.CDS.2032 or g.26645.CDS.1084 or g.26645.CDS.398 or g.26645.CDS.2709.
- 7-methyl-3-hydroxy-octanoyl-ACP => 7-methyl-trans-oct-2-enoyl-ACP + H2O in the cytosol. 7-methyl-3-hydroxy-octanoyl-ACP hydro-lyase (EC 4.2.1.59), no gene assigned.
- 7-methyl-trans-oct-2-enoyl-ACP + H+ + NADPH => 7-methyl-octanoyl-ACP + NADP+ in the cytosol. 7mtoct2eACP[c][e]:nad[c]P+ oxidoreductase (A-specific) (EC 1.3.1.10), no gene assigned.
- 7-methyl-octanoyl-ACP + H+ + Malonyl-[acyl-carrier protein] => 9-methyl-3-oxo-decanoyl-ACP + acyl carrier protein + CO2 in the cytosol. 7-methyl-octanoyl-ACPmalonyl-[acyl-carrier-protein] C-acyltransferase (decarboxylating) (EC 2.3.1.41), encoded by g.26645.CDS.553 and g.26645.CDS.356.
- 9-methyl-3-oxo-decanoyl-ACP + H+ + NADPH <=> 9-methyl-3-hydroxy-decanoyl-ACP + NADP+ in the cytosol. 9-methyl-3-oxo-decanoyl-ACPNADP+ oxidoreductase (EC 1.1.1.100), encoded by g.26645.CDS.1162 or g.26645.CDS.1075 or g.26645.CDS.1910 or g.26645.CDS.2032 or g.26645.CDS.983 or g.26645.CDS.1084 or g.26645.CDS.2709 or g.26645.CDS.398.
- 9-methyl-3-hydroxy-decanoyl-ACP => 9-methyl-trans-dec-2-enoyl-ACP + H2O in the cytosol. 9-methyl-3-hydroxy-decanoyl-ACP hydro-lyase (EC 4.2.1.59), no gene assigned.
- 9-methyl-trans-dec-2-enoyl-ACP + H+ + NADH => 9-methyl-decanoyl-ACP + NAD+ in the cytosol. 9-methyl-trans-dec-2-enoyl-ACPNAD+ oxidoreductase (A-specific) (EC 1.3.1.9), no gene assigned.
- 9-methyl-decanoyl-ACP + H+ + Malonyl-[acyl-carrier protein] => 11-methyl-3-oxo-dodecanoyl-ACP + acyl carrier protein + CO2 in the cytosol. 9-methyl-decanoyl-ACPmalonyl-[acyl-carrier-protein] C-acyltransferase (decarboxylating) (EC 2.3.1.41), encoded by g.26645.CDS.553 and g.26645.CDS.356.
- 11-methyl-3-oxo-dodecanoyl-ACP + H+ + NADPH <=> 11-methyl-3-hydroxy-dodecanoyl-ACP + NADP+ in the cytosol. 11-methyl-3-oxo-dodecanoyl-ACPNADP+ oxidoreductase (EC 1.1.1.100), encoded by g.26645.CDS.398 or g.26645.CDS.2709 or g.26645.CDS.1084 or g.26645.CDS.983 or g.26645.CDS.1075 or g.26645.CDS.1910 or g.26645.CDS.2032 or g.26645.CDS.1162.
- 11-methyl-3-hydroxy-dodecanoyl-ACP => 11-methyl-trans-dodec-2-enoyl-ACP + H2O in the cytosol. 11-methyl-3-hydroxy-dodecanoyl-ACP hydro-lyase (EC 4.2.1.59), no gene assigned.
- 11-methyl-trans-dodec-2-enoyl-ACP + H+ + NADH => 11-methyl-dodecanoyl-ACP + NAD+ in the cytosol. 11-methyl-trans-dodec-2-enoyl-ACPNAD+ oxidoreductase (A-specific) (EC 1.3.1.9), no gene assigned.
- 11-methyl-dodecanoyl-ACP + H+ + Malonyl-[acyl-carrier protein] => 13-methyl-3-oxo-tetra-decanoyl-ACP + acyl carrier protein + CO2 in the cytosol. 11-methyl-dodecanoyl-ACPmalonyl-[acyl-carrier-protein] C-acyltransferase (decarboxylating) (EC 2.3.1.41), encoded by g.26645.CDS.553 and g.26645.CDS.356.
- 13-methyl-3-oxo-tetra-decanoyl-ACP + H+ + NADPH <=> 13-methyl-3-hydroxy-tetra-decanoyl-ACP + NADP+ in the cytosol. 13-methyl-3-oxo-tetra-decanoyl-ACPNADP+ oxidoreductase (EC 1.1.1.100), encoded by g.26645.CDS.1162 or g.26645.CDS.983 or g.26645.CDS.1075 or g.26645.CDS.1910 or g.26645.CDS.2032 or g.26645.CDS.1084 or g.26645.CDS.398 or g.26645.CDS.2709.
- 13-methyl-3-hydroxy-tetra-decanoyl-ACP => 13-methyl-trans-tetra-dec-2-enoyl-ACP + H2O in the cytosol. 13-methyl-3-hydroxy-tetra-decanoyl-ACP hydro-lyase (EC 4.2.1.59), no gene assigned.
- 13-methyl-trans-tetra-dec-2-enoyl-ACP + H+ + NADH => 13-methyl-tetra-decanoyl-ACP + NAD+ in the cytosol. 13-methyl-trans-tetra-dec-2-enoyl-ACPNAD+ oxidoreductase (A-specific) (EC 1.3.1.9), no gene assigned.
- 13-methyl-tetra-decanoyl-ACP + H+ + Malonyl-[acyl-carrier protein] => 15-methyl-3-oxo-hexa-decanoyl-ACP + acyl carrier protein + CO2 in the cytosol. 13-methyl-tetra-decanoyl-ACPmalonyl-[acyl-carrier-protein] C-acyltransferase (decarboxylating) (EC 2.3.1.41), encoded by g.26645.CDS.553 and g.26645.CDS.356.
- 15-methyl-3-oxo-hexa-decanoyl-ACP + H+ + NADPH <=> 15-methyl-3-hydroxy-hexa-decanoyl-ACP + NADP+ in the cytosol. 15-methyl-3-oxo-hexa-decanoyl-ACPNADP+ oxidoreductase (EC 1.1.1.100), encoded by g.26645.CDS.2032 or g.26645.CDS.1075 or g.26645.CDS.1910 or g.26645.CDS.983 or g.26645.CDS.1162 or g.26645.CDS.2709 or g.26645.CDS.398 or g.26645.CDS.1084.
- 15-methyl-3-hydroxy-hexa-decanoyl-ACP => 15-methyl-trans-hexa-dec-2-enoyl-ACP + H2O in the cytosol. 15-methyl-3-hydroxy-hexa-decanoyl-ACP hydro-lyase (EC 4.2.1.59), no gene assigned.
- 15-methyl-trans-hexa-dec-2-enoyl-ACP + H+ + NADPH => 15-methyl-hexa-decanoyl-ACP + NADP+ in the cytosol. 15mtpalm2eACP[c][e]:nad[c]P+ oxidoreductase (A-specific) (EC 1.3.1.10), no gene assigned.
- 2-methylbutanoyl-ACP,2-methylbutyryl-ACP + H+ + Malonyl-[acyl-carrier protein] => 4-methyl-3-oxo-hexanoyl-ACP + acyl carrier protein + CO2 in the cytosol. 4-methyl-3-oxo-hexanoyl-ACPmalonyl-[acyl-carrier-protein] C-acyltransferase (decarboxylating) (EC 2.3.1.41), encoded by g.26645.CDS.356 and g.26645.CDS.553.
- 4-methyl-3-oxo-hexanoyl-ACP + H+ + NADPH <=> 4-methyl-3-hydroxy-hexanoyl-ACP + NADP+ in the cytosol. 4-methyl-3-oxo-hexanoyl-ACPNADP+ oxidoreductase (EC 1.1.1.100), encoded by g.26645.CDS.398 or g.26645.CDS.2709 or g.26645.CDS.1084 or g.26645.CDS.983 or g.26645.CDS.2032 or g.26645.CDS.1075 or g.26645.CDS.1910 or g.26645.CDS.1162.
- 4-methyl-3-hydroxy-hexanoyl-ACP => 4-methyl-trans-hex-2-enoyl-ACP + H2O in the cytosol. 4-methyl-3-hydroxy-hexanoyl-ACP hydro-lyase (EC 4.2.1.59), no gene assigned.
- 4-methyl-trans-hex-2-enoyl-ACP + H+ + NADPH => 4-methyl-hexanoyl-ACP + NADP+ in the cytosol. 4mthex2eACP[c][e]:nad[c]P+ oxidoreductase (A-specific) (EC 1.3.1.10), no gene assigned.
- 4-methyl-hexanoyl-ACP + H+ + Malonyl-[acyl-carrier protein] => 6-methyl-3-oxo-octanoyl-ACP + acyl carrier protein + CO2 in the cytosol. 4-methyl-hexanoyl-ACPmalonyl-[acyl-carrier-protein] C-acyltransferase (decarboxylating) (EC 2.3.1.41), encoded by g.26645.CDS.553 and g.26645.CDS.356.
- 6-methyl-3-oxo-octanoyl-ACP + H+ + NADPH <=> 6-methyl-3-hydroxy-octanoyl-ACP + NADP+ in the cytosol. 6-methyl-3-oxo-octanoyl-ACPNADP+ oxidoreductase (EC 1.1.1.100), encoded by g.26645.CDS.2709 or g.26645.CDS.398 or g.26645.CDS.1084 or g.26645.CDS.1910 or g.26645.CDS.1075 or g.26645.CDS.2032 or g.26645.CDS.983 or g.26645.CDS.1162.
- 6-methyl-3-hydroxy-octanoyl-ACP => 6-methyl-trans-oct-2-enoyl-ACP + H2O in the cytosol. 6-methyl-3-hydroxy-octanoyl-ACP hydro-lyase (EC 4.2.1.59), no gene assigned.
- 6-methyl-trans-oct-2-enoyl-ACP + H+ + NADH => 6-methyl-octanoyl-ACP + NAD+ in the cytosol. 6-methyl-trans-oct-2-enoyl-ACPNAD+ oxidoreductase (A-specific) (EC 1.3.1.9), no gene assigned.
- 6-methyl-octanoyl-ACP + H+ + Malonyl-[acyl-carrier protein] => 8-methyl-3-oxo-decanoyl-ACP + acyl carrier protein + CO2 in the cytosol. 6-methyl-octanoyl-ACPmalonyl-[acyl-carrier-protein] C-acyltransferase (decarboxylating) (EC 2.3.1.41), encoded by g.26645.CDS.553 and g.26645.CDS.356.
- 8-methyl-3-oxo-decanoyl-ACP + H+ + NADPH <=> 8-methyl-3-hydroxy-decanoyl-ACP + NADP+ in the cytosol. 8-methyl-3-oxo-decanoyl-ACPNADP+ oxidoreductase (EC 1.1.1.100), encoded by g.26645.CDS.983 or g.26645.CDS.1075 or g.26645.CDS.1910 or g.26645.CDS.2032 or g.26645.CDS.1162 or g.26645.CDS.398 or g.26645.CDS.2709 or g.26645.CDS.1084.
- 8-methyl-3-hydroxy-decanoyl-ACP => 8-methyl-trans-dec-2-enoyl-ACP + H2O in the cytosol. 8-methyl-3-hydroxy-decanoyl-ACP hydro-lyase (EC 4.2.1.59), no gene assigned.
- 8-methyl-trans-dec-2-enoyl-ACP + H+ + NADH => 8-methyl-decanoyl-ACP + NAD+ in the cytosol. 8-methyl-trans-dec-2-enoyl-ACPNAD+ oxidoreductase (A-specific) (EC 1.3.1.9), no gene assigned.
- 8-methyl-decanoyl-ACP + H+ + Malonyl-[acyl-carrier protein] => 10-methyl-3-oxo-dodecanoyl-ACP + acyl carrier protein + CO2 in the cytosol. 8-methyl-decanoyl-ACPmalonyl-[acyl-carrier-protein] C-acyltransferase (decarboxylating) (EC 2.3.1.41), encoded by g.26645.CDS.553 and g.26645.CDS.356.
- 10-methyl-3-oxo-dodecanoyl-ACP + H+ + NADPH <=> 10-methyl-3-hydroxy-dodecanoyl-ACP + NADP+ in the cytosol. 10-methyl-3-oxo-dodecanoyl-ACPNADP+ oxidoreductase (EC 1.1.1.100), encoded by g.26645.CDS.1084 or g.26645.CDS.398 or g.26645.CDS.2709 or g.26645.CDS.1162 or g.26645.CDS.983 or g.26645.CDS.2032 or g.26645.CDS.1910 or g.26645.CDS.1075.
- 10-methyl-3-hydroxy-dodecanoyl-ACP => 10-methyl-trans-dodec-2-enoyl-ACP + H2O in the cytosol. 10-methyl-3-hydroxy-dodecanoyl-ACP hydro-lyase (EC 4.2.1.59), no gene assigned.
- 10-methyl-trans-dodec-2-enoyl-ACP + H+ + NADPH => 10-methyl-dodecanoyl-ACP + NADP+ in the cytosol. 10mtddec2eACP[c][e]:nad[c]P+ oxidoreductase (A-specific) (EC 1.3.1.10), no gene assigned.
- 10-methyl-dodecanoyl-ACP + H+ + Malonyl-[acyl-carrier protein] => 12-methyl-3-oxo-tetra-decanoyl-ACP + acyl carrier protein + CO2 in the cytosol. 10-methyl-dodecanoyl-ACPmalonyl-[acyl-carrier-protein] C-acyltransferase (decarboxylating) (EC 2.3.1.41), encoded by g.26645.CDS.356 and g.26645.CDS.553.
- 12-methyl-3-oxo-tetra-decanoyl-ACP + H+ + NADPH <=> 12-methyl-3-hydroxy-tetra-decanoyl-ACP + NADP+ in the cytosol. 12-methyl-3-oxo-tetra-decanoyl-ACPNADP+ oxidoreductase (EC 1.1.1.100), encoded by g.26645.CDS.1084 or g.26645.CDS.398 or g.26645.CDS.2709 or g.26645.CDS.1162 or g.26645.CDS.983 or g.26645.CDS.2032 or g.26645.CDS.1075 or g.26645.CDS.1910.
- 12-methyl-3-hydroxy-tetra-decanoyl-ACP => 12-methyl-trans-tetra-dec-2-enoyl-ACP + H2O in the cytosol. 12-methyl-3-hydroxy-tetra-decanoyl-ACP hydro-lyase (EC 4.2.1.59), no gene assigned.
- 12-methyl-trans-tetra-dec-2-enoyl-ACP + H+ + NADH => 12-methyl-tetra-decanoyl-ACP + NAD+ in the cytosol. 12-methyl-trans-tetra-dec-2-enoyl-ACPNAD+ oxidoreductase (A-specific) (EC 1.3.1.9), no gene assigned.
- 12-methyl-tetra-decanoyl-ACP + H+ + Malonyl-[acyl-carrier protein] => 14-methyl-3-oxo-hexa-decanoyl-ACP + acyl carrier protein + CO2 in the cytosol. 12-methyl-tetra-decanoyl-ACPmalonyl-[acyl-carrier-protein] C-acyltransferase (decarboxylating) (EC 2.3.1.41), encoded by g.26645.CDS.356 and g.26645.CDS.553.
- 14-methyl-3-oxo-hexa-decanoyl-ACP + H+ + NADPH <=> 14-methyl-3-hydroxy-hexa-decanoyl-ACP + NADP+ in the cytosol. 14-methyl-3-oxo-hexa-decanoyl-ACPNADP+ oxidoreductase (EC 1.1.1.100), encoded by g.26645.CDS.1162 or g.26645.CDS.1910 or g.26645.CDS.1075 or g.26645.CDS.2032 or g.26645.CDS.983 or g.26645.CDS.1084 or g.26645.CDS.2709 or g.26645.CDS.398.
- 14-methyl-3-hydroxy-hexa-decanoyl-ACP => 14-methyl-trans-hexa-dec-2-enoyl-ACP + H2O in the cytosol. 14-methyl-3-hydroxy-hexa-decanoyl-ACP hydro-lyase (EC 4.2.1.59), no gene assigned.
- 14-methyl-trans-hexa-dec-2-enoyl-ACP + H+ + NADPH => 14-methyl-hexa-decanoyl-ACP + NADP+ in the cytosol. 14mtpalm2eACP[c][e]:nad[c]P+ oxidoreductase (A-specific) (EC 1.3.1.10), no gene assigned.
- 4-methyl-pentanoyl-ACP + H+ + Malonyl-[acyl-carrier protein] => 6-methyl-3-oxo-heptanoyl-ACP + acyl carrier protein + CO2 in the cytosol. 4-methyl-pentanoyl-ACPmalonyl-[acyl-carrier-protein] C-acyltransferase (decarboxylating) (EC 2.3.1.41), encoded by g.26645.CDS.553 and g.26645.CDS.356.
- 6-methyl-3-oxo-heptanoyl-ACP + H+ + NADPH <=> 6-methyl-3-hydroxy-heptanoyl-ACP + NADP+ in the cytosol. 6-methyl-3-oxo-heptanoyl-ACPNADP+ oxidoreductase (EC 1.1.1.100), encoded by g.26645.CDS.2032 or g.26645.CDS.1910 or g.26645.CDS.1075 or g.26645.CDS.983 or g.26645.CDS.1162 or g.26645.CDS.2709 or g.26645.CDS.398 or g.26645.CDS.1084.
- Butyryl-ACP (n-C4:0ACP) + H+ + Malonyl-[acyl-carrier protein] => 3-Oxohexanoyl-[acyl-carrier protein] + acyl carrier protein + CO2 in the cytosol. 3-oxoacyl-[acyl-carrier-protein] synthase (n-C6:0) (EC 2.3.1.41), encoded by g.26645.CDS.356 and g.26645.CDS.553.
- 3-Oxohexanoyl-[acyl-carrier protein] + H+ + NADPH <=> (R)-3-Hydroxyhexanoyl-[acyl-carrier protein] + NADP+ in the cytosol. 3-oxoacyl-[acyl-carrier-protein] reductase (n-C6:0) (EC 1.1.1.100), encoded by g.26645.CDS.1910 or g.26645.CDS.1075 or g.26645.CDS.2032 or g.26645.CDS.983 or g.26645.CDS.1162 or g.26645.CDS.2709 or g.26645.CDS.398 or g.26645.CDS.1084.
- 6-methyl-heptanoyl-ACP + H+ + Malonyl-[acyl-carrier protein] => 8-methyl-3-oxo-nonanoyl-ACP + acyl carrier protein + CO2 in the cytosol. 6-methyl-heptanoyl-ACPmalonyl-[acyl-carrier-protein] C-acyltransferase (decarboxylating) (EC 2.3.1.41), encoded by g.26645.CDS.553 and g.26645.CDS.356.
- 8-methyl-3-oxo-nonanoyl-ACP + H+ + NADPH <=> 8-methyl-3-hydroxy-nonanoyl-ACP + NADP+ in the cytosol. 8-methyl-3-oxo-nonanoyl-ACPNADP+ oxidoreductase (EC 1.1.1.100), encoded by g.26645.CDS.1162 or g.26645.CDS.2032 or g.26645.CDS.1910 or g.26645.CDS.1075 or g.26645.CDS.983 or g.26645.CDS.1084 or g.26645.CDS.2709 or g.26645.CDS.398.
- H+ + Hexanoyl-ACP (n-C6:0ACP) + Malonyl-[acyl-carrier protein] => 3-Oxooctanoyl-[acyl-carrier protein] + acyl carrier protein + CO2 in the cytosol. 3-oxoacyl-[acyl-carrier-protein] synthase (n-C8:0) (EC 2.3.1.41), encoded by g.26645.CDS.553 and g.26645.CDS.356.
- 3-Oxooctanoyl-[acyl-carrier protein] + H+ + NADPH <=> (R)-3-Hydroxyoctanoyl-[acyl-carrier protein] + NADP+ in the cytosol. 3-oxoacyl-[acyl-carrier-protein] reductase (n-C8:0) (EC 1.1.1.100), encoded by g.26645.CDS.1084 or g.26645.CDS.2709 or g.26645.CDS.398 or g.26645.CDS.1162 or g.26645.CDS.1075 or g.26645.CDS.1910 or g.26645.CDS.2032 or g.26645.CDS.983.
- 8-methyl-nonanoyl-ACP + H+ + Malonyl-[acyl-carrier protein] => 10-methyl-3-oxo-undecanoyl-ACP + acyl carrier protein + CO2 in the cytosol. 8-methyl-nonanoyl-ACPmalonyl-[acyl-carrier-protein] C-acyltransferase (decarboxylating) (EC 2.3.1.41), encoded by g.26645.CDS.356 and g.26645.CDS.553.
- 10-methyl-3-oxo-undecanoyl-ACP + H+ + NADPH <=> 10-methyl-3-hydroxy-undecanoyl-ACP + NADP+ in the cytosol. 10-methyl-3-oxo-undecanoyl-ACPNADP+ oxidoreductase (EC 1.1.1.100), encoded by g.26645.CDS.1084 or g.26645.CDS.2709 or g.26645.CDS.398 or g.26645.CDS.1162 or g.26645.CDS.2032 or g.26645.CDS.1910 or g.26645.CDS.1075 or g.26645.CDS.983.
- H+ + NADH + trans-3-cis-5-dodecenoyl-[acyl-carrier protein] => cis-dodec-5-enoyl-[acyl-carrier protein] (n-C12:1) + NAD+ in the cytosol. enoyl-[acyl-carrier-protein] reductase (NADH) (n-C12:1) (EC 1.3.1.9), no gene assigned.
- cis-dodec-5-enoyl-[acyl-carrier protein] (n-C12:1) + H+ + Malonyl-[acyl-carrier protein] => 3-oxo-cis-myristol-7-eoyl-[acyl-carrier protein] + acyl carrier protein + CO2 in the cytosol. 3-oxoacyl-[acyl-carrier-protein] synthase (n-C14:1) (EC 2.3.1.41), no gene assigned.
- 2-Methylprop-2-enoyl-CoA + H2O => (S)-3-Hydroxyisobutyryl-CoA in the cytosol. 3-hydroxyacyl-CoA dehydratase (3-hydroxyisobutyryl-CoA) (EC 4.2.1.17), encoded by g.26645.CDS.1969 or g.26645.CDS.2491.
- (R)-3-hydroxybutanoyl-CoA(4-) <=> crotonoyl-CoA(4-) + H2O in the cytosol. 3-hydroxyacyl-CoA ((R)-3-hydroxybutanoyl-CoA) (EC 4.2.1.55), encoded by g.26645.CDS.2150 or g.26645.CDS.1965 or g.26645.CDS.406 or g.26645.CDS.696.
- (S)-3-hydroxybutanoyl-CoA(4-) <=> crotonoyl-CoA(4-) + H2O in the cytosol. 3-hydroxyacyl-CoA dehydratase (3-hydroxybutanoyl-CoA) (EC 4.2.1.17), encoded by g.26645.CDS.2491 or g.26645.CDS.1969.
- 2-methylcrotonoyl-CoA(4-) + H2O <=> (2S,3S)-3-hydroxy-2-methylbutanoyl-CoA(4-) in the cytosol. 2-Methylprop-2-enoyl-CoA (2-Methylbut-2-enoyl-CoA) (EC 4.2.1.17), encoded by g.26645.CDS.2491 or g.26645.CDS.1969.
- (2S,3S)-3-hydroxy-2-methylbutanoyl-CoA(4-) + NAD+ <=> 2-methylacetoacetyl-CoA(4-) + H+ + NADH in the cytosol. 3-hydroxyacyl-CoA dehydrogenase (2-Methylacetoacetyl-CoA) (EC 1.1.1.35), encoded by (unknown gene and (g.26645.CDS.2695 or g.26645.CDS.2040 or g.26645.CDS.43)) or (g.26645.CDS.2695 or g.26645.CDS.2040 or g.26645.CDS.43).
- ATP + CoA + tetradecanoate (n-C14:0) <=> AMP + Diphosphate + Tetradecanoyl-CoA (n-C14:0CoA) in the cytosol. fatty-acid--CoA ligase (tetradecanoate), encoded by g.26645.CDS.2061 or g.26645.CDS.2724.
- ATP + CoA + Hexadecanoate (n-C16:0) => AMP + Palmitoyl-CoA (n-C16:0CoA) + Diphosphate in the cytosol. C160 Fatty Acid Activation (EC 6.2.1.3), encoded by g.26645.CDS.2061 or g.26645.CDS.2724.
- ATP + CoA + Hexadecenoate (n-C16:1) <=> AMP + Hexadecenoyl-CoA (n-C16:1CoA) + Diphosphate in the cytosol. Fatty-Acid- Coenzyme A Ligase (Hexadecenoate), encoded by g.26645.CDS.2724 or g.26645.CDS.2061.
- ATP + CoA + octadecanoate (n-C18:0) => AMP + Diphosphate + Stearoyl-CoA (n-C18:0CoA) in the cytosol. C180 Fatty Acid Activation (EC 6.2.1.3), encoded by g.26645.CDS.2061 or g.26645.CDS.2724.
- ATP + CoA + octadecenoate (n-C18:1) => AMP + Octadecenoyl-CoA (n-C18:1CoA) + Diphosphate in the cytosol. C181 Fatty Acid Activation (EC 6.2.1.3), encoded by g.26645.CDS.2061 or g.26645.CDS.2724.
- ATP + CoA + Fatty acid (Anteiso-C15:0) <=> fa4coa,Anteiso-C15:0 CoA Anteisopentadecanoyl-CoA + AMP + Diphosphate in the cytosol. fatty-acid--CoA ligase (ANTEISO15) (EC 6.2.1.3), encoded by g.26645.CDS.2061 or g.26645.CDS.2724.
- ATP + CoA + Fatty acid (Anteiso-C17:0) <=> fa12coa,Anteiso-C17:0 CoA Anteisoheptadecanoyl-CoA + AMP + Diphosphate in the cytosol. fatty-acid--CoA ligase (ANTEISO17) (EC 6.2.1.3), encoded by g.26645.CDS.2724 or g.26645.CDS.2061.
- ATP + CoA + Fatty acid (Iso-C14:0) <=> AMP + fa1coa,Iso-C14:0 CoA Isotetradecanoyl-CoA + Diphosphate in the cytosol. fatty-acid--CoA ligase (ISO14) (EC 6.2.1.3), encoded by g.26645.CDS.2724 or g.26645.CDS.2061.
- ATP + CoA + Fatty acid (Iso-C15:0) <=> AMP + fa3coa,Iso-C15:0 CoA Isopentadecanoyl-CoA + Diphosphate in the cytosol. fatty-acid--CoA ligase (ISO15) (EC 6.2.1.3), encoded by g.26645.CDS.2724 or g.26645.CDS.2061.
- ATP + CoA + Fatty acid (iso-C16:0) <=> AMP + fa6coa,Iso-C16:0 CoA Isohexadecanoyl-CoA + Diphosphate in the cytosol. fatty-acid--CoA ligase (ISO16) (EC 6.2.1.3), encoded by g.26645.CDS.2061 or g.26645.CDS.2724.
- ATP + CoA + Fatty acid (Iso-C17:0) <=> AMP + fa11coa, Iso-C17:0 CoA Isoheptadecanoyl-CoA + Diphosphate in the cytosol. fatty-acid--CoA ligase (ISO17) (EC 6.2.1.3), encoded by g.26645.CDS.2724 or g.26645.CDS.2061.
- Acetoacetyl-CoA + H+ + NADH <=> (S)-3-hydroxybutanoyl-CoA(4-) + NAD+ in the cytosol. 3-hydroxyacyl-CoA dehydrogenase (acetoacetyl-CoA) (EC 1.1.1.35), encoded by (unknown gene and (g.26645.CDS.43 or g.26645.CDS.2695 or g.26645.CDS.2040)) or (g.26645.CDS.2040 or g.26645.CDS.2695 or g.26645.CDS.43).
- 3-Oxohexanoyl-CoA + H+ + NADH <=> (S)-3-Hydroxyhexanoyl-CoA + NAD+ in the cytosol. 3-hydroxyacyl-CoA dehydrogenase (3-oxohexanoyl-CoA) (EC 1.1.1.35), encoded by (unknown gene and (g.26645.CDS.2040 or g.26645.CDS.2695 or g.26645.CDS.43)) or (g.26645.CDS.43 or g.26645.CDS.2695 or g.26645.CDS.2040).
- 3-Oxooctanoyl-CoA + H+ + NADH <=> (S)-3-Hydroxyoctanoyl-CoA + NAD+ in the cytosol. 3-hydroxyacyl-CoA dehydrogenase (3-oxooctanoyl-CoA) (EC 1.1.1.35), encoded by ((g.26645.CDS.2695 or g.26645.CDS.2040 or g.26645.CDS.43) and unknown gene) or (g.26645.CDS.2040 or g.26645.CDS.2695 or g.26645.CDS.43).
- (S)-3-Hydroxyoctanoyl-CoA <=> H2O + trans-Oct-2-enoyl-CoA in the cytosol. 3-hydroxyacyl-CoA dehydratase (3-hydroxyoctanoyl-CoA) (EC 4.2.1.17), encoded by g.26645.CDS.2491 or g.26645.CDS.1969.
- 3-Oxodecanoyl-CoA + H+ + NADH <=> (S)-3-Hydroxydecanoyl-CoA + NAD+ in the cytosol. 3-hydroxyacyl-CoA dehydrogenase (3-oxodecanoyl-CoA) (EC 1.1.1.35), encoded by ((g.26645.CDS.2695 or g.26645.CDS.2040 or g.26645.CDS.43) and unknown gene) or (g.26645.CDS.43 or g.26645.CDS.2695 or g.26645.CDS.2040).
- (S)-3-Hydroxydecanoyl-CoA <=> trans-Dec-2-enoyl-CoA + H2O in the cytosol. 3-hydroxyacyl-CoA dehydratase (3-hydroxydecanoyl-CoA) (EC 4.2.1.17), encoded by g.26645.CDS.1969 or g.26645.CDS.2491.
- 3-Oxododecanoyl-CoA + H+ + NADH <=> (S)-3-Hydroxydodecanoyl-CoA + NAD+ in the cytosol. 3-hydroxyacyl-CoA dehydrogenase (3-oxododecanoyl-CoA) (EC 1.1.1.35), encoded by (unknown gene and (g.26645.CDS.43 or g.26645.CDS.2695 or g.26645.CDS.2040)) or (g.26645.CDS.43 or g.26645.CDS.2695 or g.26645.CDS.2040).
- (S)-3-Hydroxydodecanoyl-CoA <=> trans-Dodec-2-enoyl-CoA + H2O in the cytosol. 3-hydroxyacyl-CoA dehydratase (3-hydroxydodecanoyl-CoA) (EC 4.2.1.17), encoded by g.26645.CDS.2491 or g.26645.CDS.1969.
- 3-Oxotetradecanoyl-CoA + H+ + NADH <=> (S)-3-Hydroxytetradecanoyl-CoA + NAD+ in the cytosol. 3-hydroxyacyl-CoA dehydrogenase (3-oxotetradecanoyl-CoA) (EC 1.1.1.35), encoded by ((g.26645.CDS.43 or g.26645.CDS.2695 or g.26645.CDS.2040) and unknown gene) or (g.26645.CDS.43 or g.26645.CDS.2695 or g.26645.CDS.2040).
- (S)-3-Hydroxytetradecanoyl-CoA <=> H2O + trans-Tetradec-2-enoyl-CoA in the cytosol. 3-hydroxyacyl-CoA dehydratase (3-hydroxytetradecanoyl-CoA) (EC 4.2.1.17), encoded by g.26645.CDS.2491 or g.26645.CDS.1969.
- 3-oxopalmitoyl-CoA(4-) + H+ + NADH <=> (S)-3-Hydroxyhexadecanoyl-CoA + NAD+ in the cytosol. 3-hydroxyacyl-CoA dehydrogenase (3-oxohexadecanoyl-CoA) (EC 1.1.1.35), encoded by ((g.26645.CDS.2695 or g.26645.CDS.2040 or g.26645.CDS.43) and unknown gene) or (g.26645.CDS.2695 or g.26645.CDS.2040 or g.26645.CDS.43).
- (S)-3-Hydroxyhexadecanoyl-CoA <=> H2O + trans-Hexadec-2-enoyl-CoA in the cytosol. 3-hydroxyacyl-CoA dehydratase (3-hydroxyhexadecanoyl-CoA) (EC 4.2.1.17), encoded by g.26645.CDS.2491 or g.26645.CDS.1969.
- (3S)-3-Hydroxyadipyl-CoA + NAD+ => H+ + NADH + 3-Oxoadipyl-CoA in the cytosol. 3-hydroxyadipyl-CoA dehydrogenase (NADH) (EC 1.1.1.35), encoded by ((g.26645.CDS.43 or g.26645.CDS.2040 or g.26645.CDS.2695) and unknown gene) or (g.26645.CDS.43 or g.26645.CDS.2040 or g.26645.CDS.2695).
- Acetyl-ACP + H+ + Malonyl-[acyl-carrier protein] => acyl carrier protein + Acetoacetyl-ACP + CO2 in the cytosol. beta-ketoacyl-ACP synthase (EC 2.3.1.41), encoded by g.26645.CDS.356 and g.26645.CDS.553.
- Acetoacetyl-ACP + H+ + NADPH <=> (3R)-3-Hydroxyacyl-[acyl-carrier protein] + NADP+ in the cytosol. 3-oxoacyl-[acyl-carrier-protein] reductase (n-C4:0) (EC 1.1.1.100), encoded by g.26645.CDS.1084 or g.26645.CDS.2709 or g.26645.CDS.398 or g.26645.CDS.1162 or g.26645.CDS.1910 or g.26645.CDS.1075 or g.26645.CDS.2032 or g.26645.CDS.983.

Genes: g.26645.CDS.2709, g.26645.CDS.398, g.26645.CDS.1084, g.26645.CDS.1075, g.26645.CDS.1910, g.26645.CDS.2032, g.26645.CDS.983, g.26645.CDS.1162, g.26645.CDS.553, g.26645.CDS.356, g.26645.CDS.2491, g.26645.CDS.1969, g.26645.CDS.2150, g.26645.CDS.1965, g.26645.CDS.406, g.26645.CDS.696, g.26645.CDS.2061, g.26645.CDS.2724, g.26645.CDS.43, g.26645.CDS.2695, g.26645.CDS.2040